Pentose phosphate pathway in Listeria monocytogenes serotype 1/2a (strain 08-5923)
Subsystem of Path2Models BMID000000141212, a genome-scale metabolic model of Listeria monocytogenes serotype 1/2a (strain 08-5923). It holds 23 reactions and 55 genes.
The model assigns no subsystems; reactions are grouped by the KEGG pathway of their KEGG reaction, so a group may be only a fragment of its pathway. Arrows are two-way because the pipeline did not curate directions.

- D-fructofuranose 1,6-bisphosphate(4-) ⇌ D-glyceraldehyde 3-phosphate + glycerone phosphate in the intracellular. D-fructose-1,6-bisphosphate D-glyceraldehyde-3-phosphate-lyase (glycerone-phosphate-forming) (EC 4.1.2.13), encoded by LM5923_0393 or LM5923_2287 or LM5923_2288 or LM5923_2700 or MetaCyc_GH7Z_2762_MONOMER.
- pyruvate + D-glyceraldehyde 3-phosphate ⇌ 2-dehydro-3-deoxy-6-phosphonato-D-gluconate(3-) in the intracellular. 2-dehydro-3-deoxy-D-gluconate-6-phosphate D-glyceraldehyde-3-phosphate-lyase (EC 4.1.2.-, 4.1.2.14), encoded by LM5923_2121.
- D-glyceraldehyde 3-phosphate + acetaldehyde ⇌ 2-deoxy-D-ribofuranose 5-phosphate(2-) in the intracellular. 2-deoxy-D-ribose-5-phosphate acetaldehyde-lyase (D-glyceraldehyde-3-phosphate-forming) (EC 4.1.2.4), encoded by LM5923_2148 or MetaCyc_GH7Z_2184_MONOMER.
- 2-deoxy-alpha-D-ribose 1-phosphate(2-) ⇌ 2-deoxy-D-ribofuranose 5-phosphate(2-) in the intracellular. 2-deoxy-D-ribose 1-phosphate 1,5-phosphomutase (EC 5.4.2.7), encoded by LM5923_2106 or MetaCyc_GH7Z_2142_MONOMER.
- sedoheptulose 7-phosphate(2-) + D-glyceraldehyde 3-phosphate ⇌ D-xylulose 5-phosphate(2-) + D-ribose 5-phosphate in the intracellular. Sedoheptulose-7-phosphate:D-glyceraldehyde-3-phosphate glycolaldehyde transferase (EC 2.2.1.1), encoded by LM5923_0200 or LM5923_0376 or LM5923_1068 or LM5923_1069 or LM5923_1396 or MetaCyc_GH7Z_382_MONOMER.
- H(+) + AMP + 5-phosphoribosyl diphosphate ⇌ ATP + D-ribose 5-phosphate in the intracellular. ATP:D-ribose-5-phosphate diphosphotransferase (EC 2.7.6.1), encoded by LM5923_0531 or LM5923_2768 or MetaCyc_GH7Z_536_MONOMER or MetaCyc_GH7Z_2835_MONOMER.
- alpha-D-ribose 1-phosphate(2-) ⇌ D-ribose 5-phosphate in the intracellular. D-Ribose 1,5-phosphomutase (EC 5.4.2.2, 5.4.2.7), encoded by LM5923_2106 or LM5923_2619 or MetaCyc_GH7Z_2142_MONOMER.
- D-ribulose 5-phosphate(2-) ⇌ D-ribose 5-phosphate in the intracellular. D-ribose-5-phosphate aldose-ketose-isomerase (EC 5.3.1.20, 5.3.1.6), encoded by LM5923_0186 or LM5923_0198 or LM5923_0379 or LM5923_0520 or LM5923_0771 or LM5923_1011 or MetaCyc_GH7Z_187_MONOMER or MetaCyc_GH7Z_776_MONOMER.
- D-xylulose 5-phosphate(2-) ⇌ D-ribulose 5-phosphate(2-) in the intracellular. D-Ribulose-5-phosphate 3-epimerase (EC 5.1.3.1), encoded by LM5923_0199 or LM5923_0201 or LM5923_0521 or LM5923_0527 or LM5923_0770 or LM5923_1971 or MetaCyc_GH7Z_2007_MONOMER.
- CO(2) + D-ribulose 5-phosphate(2-) + NADPH ⇌ 6-phosphonatooxy-D-gluconate + NADP(+) in the intracellular. 6-phospho-D-gluconate:NADP+ 2-oxidoreductase (decarboxylating) (EC 1.1.1.-, 1.1.1.44), encoded by LM5923_1469 or MetaCyc_GH7Z_1477_MONOMER.
- H2O + 6-O-phosphono-D-glucono-1,5-lactone ⇌ H(+) + 6-phosphonatooxy-D-gluconate in the intracellular. 6-Phospho-D-glucono-1,5-lactone lactonohydrolase (EC 3.1.1.31), encoded by LM5923_0585 or MetaCyc_GH7Z_140_MONOMER.
- H(+) + 6-phosphonatooxy-D-gluconate + ADP ⇌ ATP + D-gluconate in the intracellular. ATP:D-Gluconate 6-phosphotransferase (EC 2.7.1.12), encoded by LM5923_0148.
- H(+) + 6-O-phosphono-D-glucono-1,5-lactone + NADPH ⇌ NADP(+) + beta-D-glucose 6-phosphate(2-) in the intracellular. D-glucose-6-phosphate:NADP+ 1-oxidoreductase (EC 1.1.1.49), encoded by LM5923_2130 or MetaCyc_GH7Z_2166_MONOMER.
- alpha-D-glucose 6-phosphate(2-) ⇌ beta-D-glucose 6-phosphate(2-) in the intracellular. alpha-D-Glucose 6-phosphate ketol-isomerase (EC 5.1.3.15, 5.3.1.9), encoded by LM5923_2516.
- H2O + NADP(+) + D-glyceraldehyde 3-phosphate ⇌ 2 H(+) + 3-phospho-D-glycerate + NADPH in the intracellular. D-glyceraldehyde 3-phosphate:NADP+ oxidoreductase (EC 1.2.1.9), encoded by MetaCyc_GH7Z_2664_MONOMER.
- D-xylulose 5-phosphate(2-) + D-erythrose 4-phosphate(2-) ⇌ D-glyceraldehyde 3-phosphate + beta-D-fructofuranose 6-phosphate(2-) in the intracellular. D-Fructose 6-phosphate:D-glyceraldehyde-3-phosphate glycolaldehyde transferase (EC 2.2.1.1), encoded by LM5923_0200 or LM5923_0376 or LM5923_1068 or LM5923_1069 or LM5923_1396 or MetaCyc_GH7Z_382_MONOMER.
- D-erythrose 4-phosphate(2-) + beta-D-fructofuranose 6-phosphate(2-) ⇌ sedoheptulose 7-phosphate(2-) + D-glyceraldehyde 3-phosphate in the intracellular. sedoheptulose-7-phosphate:D-glyceraldehyde-3-phosphate glyceronetransferase (EC 2.2.1.2), encoded by LM5923_0116 or LM5923_0377 or MetaCyc_GH7Z_117_MONOMER or MetaCyc_GH7Z_383_MONOMER.
- H2O + acetyl phosphate(2-) + D-glyceraldehyde 3-phosphate ⇌ D-xylulose 5-phosphate(2-) + phosphate in the intracellular. D-Xylulose 5-phosphate D-glyceraldehyde-3-phosphate-lyase (adding phosphate; acetyl-phosphate-forming) (EC 4.1.2.22, 4.1.2.9), no gene assigned.
- H(+) + D-fructofuranose 1,6-bisphosphate(4-) + ADP ⇌ ATP + beta-D-fructofuranose 6-phosphate(2-) in the intracellular. ATP:D-fructose-6-phosphate 1-phosphotransferase (EC 2.7.1.11), encoded by LM5923_1669 or LM5923_0864 or MetaCyc_GH7Z_1677_MONOMER.
- H2O + D-fructofuranose 1,6-bisphosphate(4-) ⇌ beta-D-fructofuranose 6-phosphate(2-) + phosphate in the intracellular. D-Fructose-1,6-bisphosphate 1-phosphohydrolase (EC 3.1.3.11), encoded by LM5923_0864 or LM5923_1669 or MetaCyc_GH7Z_869_MONOMER.
- beta-D-fructofuranose 6-phosphate(2-) ⇌ alpha-D-glucose 6-phosphate(2-) in the intracellular. alpha-D-Glucose 6-phosphate ketol-isomerase (EC 5.3.1.9), encoded by LM5923_2516 or MetaCyc_GH7Z_2577_MONOMER.
- H(+) + AMP + D-fructofuranose 1,6-bisphosphate(4-) ⇌ ADP + beta-D-fructofuranose 6-phosphate(2-) in the intracellular. ADP:D-fructose-6-phosphate 1-phosphotransferase (EC 2.7.1.146), encoded by LM5923_0864 or LM5923_1669.
- H(+) + 2-phospho-D-glycerate + ADP ⇌ D-glycerate + ATP in the intracellular. ATP:(R)-glycerate 2-phosphotransferase (EC 2.7.1.165, 2.7.1.31), encoded by MetaCyc_GH7Z_124_MONOMER.